purine nucleobases degradation II (anaerobic) in Phycisphaera mikurensis
Subsystem of Phycisphaera-mikurensis (paromita98/RECONSTRUCTION-OF-GENOME-SCALE-METABOLIC-MODEL), a genome-scale metabolic model of Phycisphaera mikurensis. It holds 8 reactions and 2 genes.

1. 5,10-methylenetetrahydrofolate:NADP+ oxidoreductase, EC 1.5.1.5
   NADP + 5-10-Methylenetetrahydrofolate <-> NADPH + 5-10-Methenyltetrahydrofolate  (cytosol)
   Genes: NC_017080_1_1797128_1797946

2. 5,10-Methenyltetrahydrofolate 5-hydrolase(decyclizing), EC 3.5.4.9
   H2O + 5-10-Methenyltetrahydrofolate <-> H+ + 10-Formyltetrahydrofolate  (cytosol)
   Genes: NC_017080_1_1797128_1797946

3. 10-Formyltetrahydrofolate amidohydrolase, EC 3.5.1.10
   H2O + 10-Formyltetrahydrofolate -> H+ + Formate + Tetrahydrofolate  (cytosol)

4. 5,10-Methylenetetrahydrofolate:glycine hydroxymethyltransferase, EC 2.1.2.1
   H2O + Glycine + 5-10-Methylenetetrahydrofolate <-> L-Serine + Tetrahydrofolate  (cytosol)
   Genes: NC_017080_1_433032_434270

5. 5,10-methylenetetrahydromethanopterin:glycine hydroxymethyltransferase, EC 2.1.2.1
   L-Serine + H4MPT -> H2O + Glycine + 5,10-Methylenetetrahydromethanopterin  (cytosol)
   Genes: NC_017080_1_433032_434270

6. Guanine aminohydrolase, EC 3.5.4.3
   H+ + H2O + Guanine -> NH3 + XAN  (cytosol)

7. hypoxanthine:NAD+ oxidoreductase, EC 1.17.1.4, 1.1.1.204
   H2O + NAD + HYXN <-> H+ + NADH + XAN  (cytosol)

8. xanthine:NAD+ oxidoreductase, EC 1.17.1.4, 1.1.1.204
   H2O + NAD + XAN <-> H+ + NADH + Urate  (cytosol)